Exchange/demand reaction in Escherichia coli KTE212
Subsystem of AGORA2 Escherichia coli KTE212, a genome-scale metabolic model of Escherichia coli KTE212, version 2.01. It holds 585 reactions and 112 genes.

- ATP + H2O => ADP + H+ + phosphate in the cytosol. Demand for ATP, Cytosolic, no gene assigned.
- => DNA replication in the cytosol. DNA replication, encoded by unknown gene and A15Y_RS19010 and (WP_001295576.1 or A15Y_RS15195) and (A15Y_RS06335 or A15Y_RS19985) and unknown genes and A15Y_RS16095 and (A15Y_RS10120 or WP_001281242.1) and unknown gene and A15Y_RS02515 and (WP_000059111.1 or A15Y_RS03050) and A15Y_RS20805 and A15Y_RS09330 and unknown gene and (WP_000072067.1 or A15Y_RS03065) and A15Y_RS01120 and A15Y_RS01725 and A15Y_RS18290 and unknown gene and A15Y_RS03055 and (WP_000918827.1 or A15Y_RS06165) and A15Y_RS06385.
- => Protein biosynthesis in the cytosol. Protein biosynthesis, encoded by A15Y_RS04955 and A15Y_RS04945 and A15Y_RS12880 and A15Y_RS05015 and A15Y_RS00380 and A15Y_RS03770 and A15Y_RS04980 and (A15Y_RS07060 or A15Y_RS00740) and A15Y_RS12885 and A15Y_RS05055 and A15Y_RS04960 and unknown gene and A15Y_RS05060 and A15Y_RS05020 and A15Y_RS20880 and A15Y_RS05050 and A15Y_RS05025 and A15Y_RS04835 and A15Y_RS00095 and A15Y_RS08840 and (WP_000004438.1 or A15Y_RS05105) and A15Y_RS01500 and A15Y_RS10695 and A15Y_RS08395 and A15Y_RS00365 and A15Y_RS01490 and A15Y_RS13290 and A15Y_RS05360 and unknown gene and A15Y_RS05070 and unknown gene and A15Y_RS21590 and A15Y_RS03765 and A15Y_RS08065 and A15Y_RS12150 and A15Y_RS04830 and unknown gene and A15Y_RS18765 and A15Y_RS16905 and A15Y_RS12895 and A15Y_RS18280 and (A15Y_RS19785 or A15Y_RS01720) and A15Y_RS03045 and A15Y_RS04620 and A15Y_RS05010 and A15Y_RS04975 and A15Y_RS12900 and A15Y_RS21580 and A15Y_RS05005 and A15Y_RS05035 and A15Y_RS05030 and A15Y_RS08380 and A15Y_RS01495 and A15Y_RS16145 and A15Y_RS04935 and A15Y_RS20785 and A15Y_RS05665 and A15Y_RS04985 and A15Y_RS00370 and A15Y_RS03355 and A15Y_RS12100 and A15Y_RS17090 and A15Y_RS04995 and A15Y_RS05000 and A15Y_RS04970 and A15Y_RS05565 and A15Y_RS09375 and A15Y_RS04990 and A15Y_RS06170 and A15Y_RS05365 and A15Y_RS04940 and A15Y_RS12890 and (A15Y_RS19790 or A15Y_RS05045) and A15Y_RS05560 and A15Y_RS03360 and A15Y_RS04950 and A15Y_RS04965.
- => RNA transcription in the cytosol. RNA transcription, encoded by A15Y_RS08575 and unknown gene and A15Y_RS01480 and unknown genes and A15Y_RS09660 and A15Y_RS06215 and A15Y_RS05065 and A15Y_RS08390 and (WP_000239730.1 or A15Y_RS03040) and (WP_001031057.1 or A15Y_RS05645) and A15Y_RS01485 and (WP_000437375.1 or A15Y_RS06160).
Boundary reactions, cytosol, leaves the system: 4-Hydroxy-benzyl alcohol; 5-deoxyribose; 5-Methylthio-D-ribose; S-Adenosyl-4-methylthio-2-oxobutanoate; glycolaldehyde; Hydroquinone; Sodium; Biotin; 5-Deoxyadenosine; glycine betaine; KDO(2)-lipid IV(A) with laurate; [ThiS protein].
Boundary reactions, cytosol, both ways: 4,5-dihydroxy-2,3-pentanedione; Produced biomass; 5,6-Dimethylbenzimidazole; Sulfur; Thiocarboxy-[ThiS protein].
Boundary reactions, extracellular space, both ways: 1,5-Diaminopentane; 1-hydroxy S-ibuprofen; 1-hydroxy S-ibuprofen-glucuronide; 1-OH-midazolam-glucuronide; 1-OH-midazolam; 2-Dehydro-3-deoxy-D-gluconate; 2-Demethylmenaquinone 8; 2-hydroxy-atorvastatin-acid / ortho-hydroxy-atorvastatin acid; 2-hydroxy-atorvastatin-acyl-glucuronide; 2-hydroxy-atorvastatin-lactone / ortho-hydroxy-atorvastatin lactone; 2-hydroxy-atorvastatin-lactone-glucuronide; 2-hydroxy-S-ibuprofen; 2-hydroxy S-ibuprofen-glucuronide; 2-Hydroxyphenylacetate; 2-Oxobutanoate; 2-Hydroxycarbamazepine; 2-Hydroxy Carbamazepine Glucuronide; 2-Hydroxymetronidazole; 2-Hydroxymetronidazole Glucuronide; (3,4-dihydroxyphenyl)acetate; L-dopa; 3-hydroxy S-ibuprofen; 3-hydroxy S-ibuprofen-glucuronide; 3-Hydroxyphenylacetate; 3-methoxy-acetaminophen; 3-Hydroxycarbamazepine; 3-Hydroxy Carbamazepine Glucuronide; 3-Hydroxydesloratadine; 3-Hydroxydesloratadine Glucuronide; 3-Hydroxy N-Desethylamiodarone (3-Hydroxy_MDEA) (M8); 3-Hydroxy N-Desethylamiodarone Glucuronide (3-Hydroxy_MDEA_Glc) (M15); 3-Hydroxymorphinan; 3-Hydroxymorphinan O-Glucuronide; 4-Aminobutanoate; 4-Aminobenzoate; 4-Dehydroxytempol; 4-Dehydroxytempol 1-O-Glucuronide; 4-OH-midazolam-glucuronide; (4-hydroxyphenyl)acetaldehyde; 4-Hydroxydiclofenac; 4-Hydroxydiclofenac Glucuronide; 4-Hydroxybenzyl Ketoprofen; 4-Hydroxybenzyl Ketoprofen Glucuronide; 4-Hydroxy Levamisole (M1); 4-Hydroxy Levamisole Glucuronide; 4-Hydroxymethamphetamine; 4-Hydroxymethamphetamine Glucuronide; 4-Hydroxypropanolol; 4-Hydroxypropranolol Glucuronide; 4-Hydroxytriazolam; 4-Hydroxy Triazolam Glucuronide; 4-Hydroxyvoriconazole; 4-Hydroxyvoriconazole Glucuronide; 4-OH-midazolam; 5-Aminosalicylic Acid (Mesalamine); 5-Fluorouracil; 5-Methyltetrahydrofolate; 5-Hydroxy-Sulfapyridine; 5-Hydroxy-Sulfapyridine-O-Glucuronide; 5-hydroxy-fluvastatin; 5-hydroxy-fluvastatin-glucuronide; 6-beta-OH-gliclazide; 6-beta-OH-gliclazide-glucuronide; 6-hydroxy-fluvastatin; 6-hydroxy-fluvastatin-glucuronide; 7-Aminoclonazepam; 7-beta-OH-gliclazide; 7-beta-OH-gliclazide-glucuronide; 7-Dehydrochenodeoxycholate; 3alpha,12alpha-Dihydroxy-7-oxo-5beta-cholanate; 7-hydroxy-Efavirenz; 7-hydroxy-Efavirenz Glucuronide; 8,14-Dihydroxyefavirenz; 8,14-Dihydroxyefavirenz Glucuronide; 8-hydroxy-Efavirenz; 8-hydroxy-Efavirenz Glucuronide; chenodeoxycholate; L-cysteate(1-); N-Hydroxylated Phenacetin; N-Hydroxylated Phenacetin Glucuronide; R-6-Hydroxywarfarin; R-6-Hydroxywarfarin Glucuronate; R-7-Hydroxywarfarin; R-7-Hydroxy Warfarin Glucuronate; R-8-Hydroxywarfarin; R-8-Hydroxywarfarin Glucuronate; S-4-Hydroxywarfarin; S-4-Hydroxywarfarin Glucuronate; S-6-Hydroxywarfarin; S-6-Hydroxywarfarin Glucuronate; Acetate; N-Acetyl-5-Aminosalicylic Acid; Acetyl 4-Aminobenzoylglycine; Acetyl 4-Aminobenzoylglycine Glucuronide; Acetoacetate; Acetaldehyde; N-acetyl-D-glucosamine; N-Acetylisoniazid; acetaminophen/ paracetamol; Acetaminophen Glucuronide; Acetaminophen glucuronide; Adenosine; Adenosylcobalamin; 2-Oxoglutarate; D-alanine; L-alanine; L-alanyl-L-aspartate; L-alanyl-L-glutamine; L-alanyl-L-glutamate; L-alanylglycine; L-alanyl-L-histidine; L-alanyl-L-leucine; L-alanyl-L-threonine; Allantoin; 4-Hydroxyalprazolam; 4-Hydroxyalprazolam Glucuronide; Alpha-Hydroxyalprazolam; Alpha-Hydroxyalprazolam Glucuronide; Desmethylalfentanil (AM14); Desmethylalfentanil Glucuronide (AM14 Glucuronide); AM1c (cyclosporine); AM1c-glucuronide (cyclosporine); N-(4-Hydroxyphenyl)Propanamide (AM5); N-(4-Hydroxyphenyl)Propanamide Glucuronide (AM5 Glucuronide); Desmethylnoralfentanil (AM6); Desmethylnoralfentanil Glucuronide (AM6 Glucuronide); Amiodarone; Carboxylamiodarone (M12); Carboxylamiodarone Glucuronide (M19); Amiodarone Glucuronide (M16); 4-Aminobenzoylglycine; 4-Aminobenzoylglycine Glucuronide; Oxidation Product Of M3 M6; Amantadine M6 Glucuronide; 7-Amino Nitrozepam; L-arabinose; Arbutin; L-arginine; L-asparagine; arsenite; arsenate; L-aspartate; atorvastatin-acid; atorvastatin-acyl-glucuronide / G2; atorvastatin-ether-glucuronide -G1; atorvastatin-lactone; atorvastatin-lactone-ether-glucuronide / G3; (Bis-(P-Hydroxyphenyl)-Pyridyl-2-Methane; Bis-(P-Hydroxy-Phenyl)-Pyridyl-2-Methane Glucuronide; BILR 355.
Boundary reactions, extracellular space, both ways: BILR M10; BILR M12; BILR M14; BILR M15; BILR M16; BILR M7; Bosentan; Bosentan Glucuronide; Biotin; Butyrate; butanesulfonate; benzoate; Benzoic Acid Glucuronide; Benzamide; calcium(2+); S-carboxy ibuprofen; S-carboxy ibuprofen glucuronide; Cob(I)alamin; Cob(II)alamin; Carbamazepine; Carbamazepine Glucuronide; Cadmium; CD6168; CD6168 Glucuronide; L-cysteinylglycine; Chloramphenicol; Chloramphenicol 3-Glucuronide; Choline; Cholate; Citrate; Chloride; Celecoxib; Carboxycelecoxib; Carboxycelecoxib Glucuronide; Celecoxib Glucuronide; Clopidogrel Carboxylic Acid; Clopidogrel Acyl-Beta-D-Glucuronide; Carbon dioxide; Co2+; L-Carnitine; cerivastatin-M1; cerivastatin-M23; cytosine; crotonobetaine; Cu2+; cerivastatin-M1-glucuronide; cerivastatin-M23-glucuronide; Cyanate; Cytidine; Clonazepam; Deaminated Amiodarone (M5); Deaminated Amiodarone Glucuronide (M14); 2-deoxyadenosine; Diclofenac; Diclofenac Acyl Glucuronide; deoxycholic acid; Deoxycytidine; Di-N-Desethylamiodarone (DDEA); Di-N-Desethylamiodarone Glucuronide Conjugate (DDEA_Glc); Desmethylastemizole; Desmethylastemozole Glucuronide; Gemcitabine; 2,2-Difluorodeoxyuridine; glycochenodeoxycholate; Deoxyguanosine; 2,3-dihydroxicinnamic acid; 3-(2,3-Dihydroxyphenyl)propanoate; Digoxin; Digoxin 16-Glucuronide; Deoxyinosine; Deleobuvir; Deleobuvir Glucuronide; Dimethylamine; Dimethyl sulfide; Dimethyl sulfoxide; 5-O-Desmethyl Donepezil; 6-O-Desmethyldonepezil; Donepezil Metabolite M11; Donepezil Metabolite M12; Donepezil Metabolite M13; Donepezil Metabolite M14; Donepezil Metabolite M9; Etravarine Dihydroxylated (M4, M5, M6); Etravarine Dihydroxylated Glucuronide; Dihydroxyvoriconazole; Dihydroxyvoriconazole Glucuronide; Dopamine; 2-deoxy-D-ribose; Deoxyuridine; Dextrorphan; Dextrorphan O-Glucuronide; Efavirenz; Efavirenz Glucuronide; Eltrombopag; Eltrombopag Glucuronide (M2); Eltrombopag M3 (Glucuronide Conjugate); Eltrombopag M4 (Glucuronide Conjugate); Estradiol c; 17beta-estradiol 3-glucosiduronic acid; Estriol c; 16-Glucuronide-estriol; Estrone cytosol; estrone 3-glucosiduronic acid; Ethanolamine; ethanesulfonate; Ethanol; Ezetimibe; Ezetimibe Glucuronide; formaldehyde; 5-Fluorocytosine; Fe2+; Fe3+; Ferrichrome; Folate; Formate; D-Fructose; D-Fructuronate; L-Fucose 1-phosphate; Fumarate; fluvastatin; fluvstatin-glucuronide; des-isopropyl-dihydro-fluvastatin-tetranor; des-isopropyl-dihydro-fluvastatin-tetranor-glucuronide; D-Glucose 6-phosphate; D-Galactose; D-Galactarate; D-Galactonate; galactitol; D-Galacturonate; D-Glucosamine; gamma-butyrobetaine; glycocholate; glucuronide-conjugate of 3-methoxy-acetaminophen; D-glucose; D-gluconate; D-glucarate(2-); D-glucuronate; L-glutamine; Galantamine; Galantamine Glucuronide; L-glutamate; Glycine; Glycyl-L-asparagine; Glycyl-L-aspartate; glycine betaine; Glycerol; Glycerol 3-phosphate; glycolate; Gly-Cys; Glycyl-L-glutamine.
Boundary reactions, extracellular space, both ways: Glycyl-L-glutamate; Glycylleucine; Glycyl-L-methionine; Glycylphenylalanine; Glycylproline; Glycyl-L-tyrosine; Gemfibrozil; Gemfibrozil 1-O-Beta-Glucuronide; Gemfibrozil M1 (4-Ring Hydroxylated Metabolite); Gemfibrozil M2 (Benzyl Alcohol Metabolite); Gemfibrozil M3 (Benzoic Acid Metabolite); M3 Glucuronide; M2 Glucuronide; M1 Glucuronide; Guanosine; glucuronide-thiomethyl-acetaminophen conjugate; proton; Hydrogen; Water; Hexadecanoate (n-C16:0); hexanesulfonate; Hg2+; L-histidine; Hesperetin; Hesperetin 3,7-Diglucuronide; Hesperetin 3-O-Glucuronide (Aglycone Of Hesperidin); Hesperetin 3-O-Sulfate; Hesperetin 3-O-Glucuronide 7-Sulfate; Hesperetin 7-O-Glucuronide (Aglycone Of Hesperidin); Hesperetin 7-O-Sulfate; Hesperetin 7-O-Glucuronide 3-Sulfate; Hypoxanthine; ibuprofen-S; ibuprofen acyl glucuronide; L-Idonate; L-isoleucine; Indomethacin; Indomethacin Glucuronide; indole-3-acetate; Indole; Inosine; Indinavir; Indanyl Glucuronide M1; Isethionic acid; Isoniazid; Isosorbide 5-Mononitrate; Isosorbide 5-Mononitrate 2-Beta-D-Glucuronide; potassium; Ketoprofen (2-(3-Benzoylphenyl)Propionic Acid); Ketoprofen Glucuronide; D-lactate; L-lactate; Lactulose; Lactose; L-leucine; Losartan-E3174/ losartan-M6; Losartan; Losartan-N1-glucuronide; Losartan-M4 (glucuronide derivative); Losartan-N2-glucuronide / Losartan-M7; L-lysine; L-malate; Maltose; Maltohexaose; maltotriose; D-Mannose; D-Mannose 6-phosphate; mannotriose (beta-1,4); Midazolam; Midazolam Glucuronide; Midazolam-Glucuronide; Melibiose; methanol; D-Methionine; L-methionine; L-methionyl-L-alanine; L-methionine-R-sulfoxide; L-Methionine Sulfoxide; magnesium; Misonidazole; Misonidazole Glucuronide; Mn2+; D-Mannitol; 3-(n-Morpholino)Propanesulfonic Acid; Menaquinone 7; Menaquinone 8; Morphine; Morphine 3-Glucuronide; Morphine 6-Glucuronide; methanesulfonate; Metronidazole; Metronidazole Beta-D-Glucuronide; Sodium; Nicotinate; Nicotinamide; Nitrosochloramphenicol; Ammonium; NMN; Nitrite; Nitrate; Nisoldipine (M5); Nisoldipine (M5) Glucuronide; Norverapamil; Norverapamil Glucuronide; Nitrazepam, Benzalin, Neozepam; O2; octadecanoate (n-C18:0); O-Desmethylepigalantamine; O-Desmethylepigalantamine Glucuronide; O-Desmethylgalantamine; O-Desmethylgalantamine Glucuronide; Etravarine Monohydroxylated (M1, M2, M3); Etravarine Monohydroxylated Glucuronide (M7); P-Hydroxyphenobarbital; Phenobarbital O-Glucuronide; Ornithine; oxalate(2-); phenylacetate; Lead; p-Cresol; L-phenylalanine; Protoheme; p-hydroxyphenylpropionic acid; 3-(3-Hydroxyphenyl)Propionate Glucuronide; Phenacetin Glucuronide; hydrogenphosphate; Pimelate; (R)-Pantothenate; Propionate; Diphosphate; Phenylpropanoate; L-proline; Probenecid; Probenecid Acyl Beta-D-Glucuronide; Prontosil; Prontosil Glucuronide; Propranolol; Propranolol Glucuronide; Paroxetine Mi; Paroxetine Mii; Paroxetine Mii Glucuronide; Paroxetine Mi Glucuronide; Putrescine; pitavastatin; pitavastatin-glucuronide; pravastatin; pravastatin glucuronide; Pyridoxamine; Pyridoxal; Pyridoxine.
Boundary reactions, extracellular space, both ways: R406; Lactam N-Glucuronide Of R406; R529; Glucuronide R529; R788 (Fostamatinib); Regorafenib; regorafenib-N-ß-glucuronide; Repaglinide; Repaglinide Acyl-Beta-D-Glucuronide; D-ribose; Riboflavin; L-Rhamnose; SKF 104557 (N-Despropyl Ropinirole); SKF 104557 Carbamyl Glucuronide; SKF 96990; SKF 96990 Glucuronide; Hydroxy Ropinirole; SKF 89124 Glucuronide; rosuvastatin; rosuvastatin-glucuronide; Salicin; Sb-611855 (Intermediate Of M3); Sb_Y (Intermediate Of M4); D-glucitol; SCH 488128; SCH 57871; SCH 57871 Glucuronide; selenate; selenite; D-serine; L-serine; Nw 1689 (N-Dealkylated Safinamide); Nw 1689 Acyl Glucuronide; Sulfathiazole; Sulfathiazole Glucuronide; Siroheme; simvastatin-acyl-glucuronide; 2-Sulfamoylacetylphenol; 2-Sulfamoylacetylphenol Glucuronide; simvastatin dihydroxy acid form; SN-38; SN38 glucuronide; sulfate; Spermidine; Sulfinpyrazone; Sulfinpyrazone Glucuronide; Sulfinpyrazone Sulfone; Sulfinpyrazone Sulfone Glucuronide; Sitagliptin; Sitagliptin M3 (Ether Glucuronide Conjugate Of A Hydroxylated Derivative); Sitagliptin M4 (N-Carbomyl Glucuronide Conjugate); Stachyose; Succinate; Sucrose; sulfoacetate; D-Tagaturonate; N-(2-Methyl-3-Chlorophenyl)-Anthranilic Acid; Taurine; taurocholate; taurochenodeoxycholate; Taurodeoxycholic acid; Troglitazone; Troglitazone Glucuronide; 5,6,7,8-Tetrahydrofolate; Thiamin; L-threonine; thiomethyl-sulphoxide-conjugate-acetaminophen; Thymidine; Tolfenamic Acid; Tolfenamic Acid 1A; Tolfenamic Acid 1B; Tolfenamic Acid 1X; Tolfenamic Acid 2; Tolfenamic Acid 2A; Tolfenamic Acid 3; Tolfenamic Acid 4; N-(2-Hydroxymethyl-3-Chlorophenyl)-Anthranilic Acid; N-(2-Hydroxymethyl-3-Chloro-4-Hydroxyphenyl)-Anthranilic Acid; N-(2-Formyl-3-Chlorophenyl) Anthranilic Acid; N-(2-Methyl-3- Chloro-4-Hydroxyphenyl)-Anthranilic Acid; Tolfenamic Acid M4A; N-(2-Methyl-3-Chloro-5-Hydroxyphenyl)-Anthranilic Acid; Tolfenamic Acid M5A; Tolfenamic Acid M5B; N-(2-Carboxy-3-Chlorophenyl)-Anthranilic Acid; N-(2-Methyl-3-Chloro-4-Metoxyphenyl)-Anthranilic Acid; Telmisartan; Telmisartan Glucuronide; trimethylamine; thiomethyl-conjugate-acetaminophen; Trimethylamine N-oxide; Tolcapone; Tolcapone N-Acetyl Amino Metabolite; Tolcapone N-Acetyl Amino Glucuronide; Tolcapone Amine Derivative; Tolcapone Amine Glucuronide; Tolcapone 3-Beta-D-Glucuronide; Tempol 1-O-Glucuronide And 4-O-Glucoside; Tempol 4-O-Glucoside; Tempol 4-O-Glucuronide; Tempol Hydroxylamine; Trehalose; L-tryptophan; thiomethyl-sulphoxide-acetaminophen-glucuronide; thiosulfate(2-); tetradecanoate (n-C14:0); L-tyrosine; uracil; Uridine; L-valine; Xanthine; xanthosine; aldehydo-D-xylose; Zinc.

Genes: A15Y_RS19010, WP_001295576.1, A15Y_RS15195, A15Y_RS06335, A15Y_RS19985, A15Y_RS16095, A15Y_RS10120, WP_001281242.1, A15Y_RS02515, WP_000059111.1, A15Y_RS03050, A15Y_RS20805, A15Y_RS09330, WP_000072067.1, A15Y_RS03065, A15Y_RS01120, A15Y_RS01725, A15Y_RS18290, A15Y_RS03055, WP_000918827.1, A15Y_RS06165, A15Y_RS06385, A15Y_RS04955, A15Y_RS04945, A15Y_RS12880, A15Y_RS05015, A15Y_RS00380, A15Y_RS03770, A15Y_RS04980, A15Y_RS07060, A15Y_RS00740, A15Y_RS12885, A15Y_RS05055, A15Y_RS04960, A15Y_RS05060, A15Y_RS05020, A15Y_RS20880, A15Y_RS05050, A15Y_RS05025, A15Y_RS04835, A15Y_RS00095, A15Y_RS08840, WP_000004438.1, A15Y_RS05105, A15Y_RS01500, A15Y_RS10695, A15Y_RS08395, A15Y_RS00365, A15Y_RS01490, A15Y_RS13290, A15Y_RS05360, A15Y_RS05070, A15Y_RS21590, A15Y_RS03765, A15Y_RS08065, A15Y_RS12150, A15Y_RS04830, A15Y_RS18765, A15Y_RS16905, A15Y_RS12895, A15Y_RS18280, A15Y_RS19785, A15Y_RS01720, A15Y_RS03045, A15Y_RS04620, A15Y_RS05010, A15Y_RS04975, A15Y_RS12900, A15Y_RS21580, A15Y_RS05005, A15Y_RS05035, A15Y_RS05030, A15Y_RS08380, A15Y_RS01495, A15Y_RS16145, A15Y_RS04935, A15Y_RS20785, A15Y_RS05665, A15Y_RS04985, A15Y_RS00370, A15Y_RS03355, A15Y_RS12100, A15Y_RS17090, A15Y_RS04995, A15Y_RS05000, A15Y_RS04970, A15Y_RS05565, A15Y_RS09375, A15Y_RS04990, A15Y_RS06170, A15Y_RS05365, A15Y_RS04940, A15Y_RS12890, A15Y_RS19790, A15Y_RS05045, A15Y_RS05560, A15Y_RS03360, A15Y_RS04950, A15Y_RS04965, A15Y_RS08575, A15Y_RS01480, A15Y_RS09660, A15Y_RS06215, A15Y_RS05065, A15Y_RS08390, WP_000239730.1, A15Y_RS03040, WP_001031057.1, A15Y_RS05645, A15Y_RS01485, WP_000437375.1, A15Y_RS06160